NAD metabolism in Escherichia coli DEC7D
Subsystem of AGORA2 Escherichia coli DEC7D, a genome-scale metabolic model of Escherichia coli DEC7D, version 2.01. It holds 20 reactions and 25 genes.

1. L-aspartate oxidase (ASPO1), EC 1.4.3.16
   L-aspartate + Water + O2 → Hydrogen peroxide + Ammonium + Oxaloacetate  (cytosol)
   Genes: BC04_RS10595 or WP_001094499.1

2. L-aspartate oxidase (ASPO5), EC 1.4.3.16
   L-aspartate + Fumarate → proton + Iminoaspartate + Succinate  (cytosol)

3. quinolinate synthase (QULNS), EC 4.1.99.-
   Dihydroxyacetone phosphate + Iminoaspartate → 2 Water + hydrogenphosphate + quinolinate(2-)  (cytosol)
   Genes: 868168.3.960.peg

4. Nicotinate-Nucleotide Diphosphorylase (Carboxylating) (NNDPR), EC 2.4.2.19
   2 proton + 5-Phospho-alpha-D-ribose 1-diphosphate + quinolinate(2-) → Carbon dioxide + Nicotinate D-ribonucleotide + Diphosphate  (cytosol)
   Genes: 868168.3.283.peg

5. Nicotinate-Nucleotide Adenylyltransferase (NNATr), EC 2.7.7.1, 2.7.7.18
   ATP + proton + Nicotinate D-ribonucleotide → Deamino-NAD+ + Diphosphate  (cytosol)
   Genes: 868168.3.860.peg

6. NAD synthase (nh3) (NADS1), EC 6.3.1.5, 6.3.5.1
   ATP + Deamino-NAD+ + Ammonium → AMP + proton + Nicotinamide adenine dinucleotide + Diphosphate  (cytosol)
   Genes: 868168.3.2059.peg

7. NAD Synthase (Glutamine-Hydrolysing) (NADS2), EC 6.3.5.1
   ATP + Deamino-NAD+ + L-glutamine + Water → AMP + L-glutamate + proton + Nicotinamide adenine dinucleotide + Diphosphate  (cytosol)
   Genes: WP_000970134.1

8. Deamino-NAD+ Nucleotidohydrolase (r0584), EC 3.6.1.9
   Deamino-NAD+ + Water ⇌ AMP + 2 proton + Nicotinate D-ribonucleotide  (cytosol)
   Genes: WP_001324361.1

9. Nicotinate-nucleotide dimethylbenzimidazole phosphoribosyltransferase (NNDMBRT), EC 2.4.2.21
   5,6-Dimethylbenzimidazole + Nicotinate D-ribonucleotide → N1-(5-Phospho-alpha-D-ribosyl)-5,6-dimethylbenzimidazole + proton + Nicotinate  (cytosol)
   Genes: BC04_RS13360 or WP_001193786.1

10. NAPRTase (NAPRT), EC 2.4.2.11
   proton + Nicotinate + 5-Phospho-alpha-D-ribose 1-diphosphate → Nicotinate D-ribonucleotide + Diphosphate  (cytosol)
   Genes: BC04_RS18895 or WP_001323688.1

11. nucleotide phosphatase (NP1_r), EC 2.4.2.1
   proton + Nicotinate + alpha-D-Ribose 1-phosphate ⇌ Nicotinate D-ribonucleoside + hydrogenphosphate  (cytosol)
   Genes: BC04_RS23530 or WP_000224877.1

12. L-aspartate oxidase (ASPO6), EC 1.4.3.16
   L-aspartate + O2 → Hydrogen peroxide + proton + Iminoaspartate  (cytosol)
   Genes: 868168.3.2999.peg

13. NAD diphosphatase (NADDP), EC 3.6.1.22, 3.6.1.9
   Water + Nicotinamide adenine dinucleotide → AMP + 2 proton + NMN  (cytosol)
   Genes: WP_001324361.1

14. nicotinamide-nucleotide adenylyltransferase (NMNAT), EC 2.7.7.1, 2.7.7.18
   ATP + proton + NMN → Nicotinamide adenine dinucleotide + Diphosphate  (cytosol)
   Genes: BC04_RS23500 or BC04_RS20315

15. NMN phosphatase (NMNPH), EC 3.1.3.2
   ADP + proton + NMN → ATP + N-Ribosylnicotinamide  (cytosol)
   Genes: BC04_RS23500 or BC04_RS23350

16. Purine-Nucleoside Phosphorylase (PNP), EC 2.4.2.-, 2.4.2.1
   hydrogenphosphate + N-Ribosylnicotinamide ⇌ proton + Nicotinamide + alpha-D-Ribose 1-phosphate  (cytosol)
   Genes: BC04_RS23530 or WP_000224877.1

17. nicotinamidase (NNAM), EC 3.5.1.19
   Water + Nicotinamide → Nicotinate + Ammonium  (cytosol)
   Genes: BC04_RS14730

18. NAD Kinase (NADK), EC 2.7.1.23
   ATP + Nicotinamide adenine dinucleotide → ADP + proton + Nicotinamide adenine dinucleotide phosphate  (cytosol)
   Genes: BC04_RS10415

19. NAD kinase (dTTP) (NADK2), EC 2.7.1.23
   dTTP + Nicotinamide adenine dinucleotide → dTDP + proton + Nicotinamide adenine dinucleotide phosphate  (cytosol)
   Genes: BC04_RS10415

20. NAD(P) transhydrogenase (B-specific) (THD1), EC 1.6.1.1
   Nicotinamide adenine dinucleotide + Nicotinamide adenine dinucleotide phosphate - reduced ⇌ Nicotinamide adenine dinucleotide - reduced + Nicotinamide adenine dinucleotide phosphate  (cytosol)
   Genes: (BC04_RS02510 or WP_001120810.1) or BC04_RS15525 or (WP_000014036.1 or BC04_RS15530)